One subsystem of MEint1953 (celawson87/reverseEcology), a genome-scale metabolic model of an organism or community that the file does not name: 3 reactions and 4 genes.
The model file names no subsystems; reactions are grouped by the subsystem or pathway that their identifiers have in BiGG, VMH, KEGG or MetaCyc, so a group may be only a fragment of its pathway.

1. D-Fructose-1,6-bisphosphate D-glyceraldehyde-3-phosphate-lyase, EC 4.1.2.13
   D-fructose-1,6-bisphosphate ⇌ Glyceraldehyde3-phosphate + Glycerone-phosphate  (cytosol)
   Genes: MEint1953_CDS_4075 or MEint1953_CDS_4577

2. ATP:D-fructose-6-phosphate 1-phosphotransferase, EC 2.7.1.11
   ATP + D-fructose-6-phosphate ⇌ ADP + D-fructose-1,6-bisphosphate  (cytosol)
   Genes: MEint1953_CDS_3916

3. D-Fructose-1,6-bisphosphate 1-phosphohydrolase, EC 3.1.3.11
   D-fructose-1,6-bisphosphate + H2O → H+ + Phosphate + D-fructose-6-phosphate  (cytosol)
   Genes: MEint1953_CDS_4268

Genes: MEint1953_CDS_4075, MEint1953_CDS_4577, MEint1953_CDS_3916, MEint1953_CDS_4268

Subsystem: Methane metabolism